Pyrimidine metabolism in Lacticaseibacillus casei
Subsystem of Lactobacillus casei strain 867_LCAS (Tjmoutinho/Lactobacillus), a genome-scale metabolic model of Lacticaseibacillus casei. It holds 56 reactions and 38 genes.
The model file names no subsystems; reactions are grouped by the subsystem or pathway that their identifiers have in BiGG, VMH, KEGG or MetaCyc, so a group may be only a fragment of its pathway.

1. ATP:CMP phosphotransferase (rxn00364_c), EC 2.7.4.14, 2.7.4.25
   ATP + CMP + H+ <-> ADP + CDP  (cytosol)
   Genes: 1582__SBML_DOT#SBML_DOT__peg_._513

2. 2'-Deoxycytidine diphosphate:oxidized-thioredoxin 2'-oxidoreductase (rxn06076_c), EC 1.17.4.1
   CDP + trdrd -> H2O + dCDP + trdox  (cytosol)
   Genes: 1582__SBML_DOT#SBML_DOT__peg_._1702 and 1582__SBML_DOT#SBML_DOT__peg_._601 and 1582__SBML_DOT#SBML_DOT__peg_._602

3. ATP:dCDP phosphotransferase (rxn01673_c), EC 2.7.4.6
   ATP + dCDP <-> ADP + dCTP  (cytosol)
   Genes: 1582__SBML_DOT#SBML_DOT__peg_._2326

4. dCTP:cytidine 5'-phosphotransferase (rxn01705_c), EC 2.7.1.48
   dCTP + Cytidine <-> CMP + H+ + dCDP  (cytosol)
   Genes: 1582__SBML_DOT#SBML_DOT__peg_._1817

5. ATP:dCMP phosphotransferase (rxn01219_c), EC 2.7.4.14, 2.7.4.25
   ATP + H+ + dCMP <-> ADP + dCDP  (cytosol)
   Genes: 1582__SBML_DOT#SBML_DOT__peg_._513

6. dCTP:uridine 5'-phosphotransferase (rxn01674_c), EC 2.7.1.48
   Uridine + dCTP <-> H+ + UMP + dCDP  (cytosol)
   Genes: 1582__SBML_DOT#SBML_DOT__peg_._1817

7. dATP:uridine 5'-phosphotransferase (rxn01129_c), EC 2.7.1.48
   dATP + Uridine <-> H+ + UMP + dADP  (cytosol)
   Genes: 1582__SBML_DOT#SBML_DOT__peg_._1817

8. dTTP:uridine 5'-phosphotransferase (rxn01516_c), EC 2.7.1.48
   Uridine + TTP <-> H+ + UMP + dTDP  (cytosol)
   Genes: 1582__SBML_DOT#SBML_DOT__peg_._1817

9. UTP:uridine 5'-phosphotransferase (rxn00712_c), EC 2.7.1.48
   UTP + Uridine <-> UDP + H+ + UMP  (cytosol)
   Genes: 1582__SBML_DOT#SBML_DOT__peg_._1817

10. dGTP:uridine 5'-phosphotransferase (rxn01370_c), EC 2.7.1.48
   dGTP + Uridine <-> H+ + UMP + dGDP  (cytosol)
   Genes: 1582__SBML_DOT#SBML_DOT__peg_._1817

11. GTP:uridine 5'-phosphotransferase (rxn00713_c), EC 2.7.1.48
   GTP + Uridine <-> GDP + H+ + UMP  (cytosol)
   Genes: 1582__SBML_DOT#SBML_DOT__peg_._174 or 1582__SBML_DOT#SBML_DOT__peg_._1817

12. ATP:UMP phosphotransferase (rxn00119_c), EC 2.7.4.14, 2.7.4.22, 2.7.4.4
   ATP + H+ + UMP <-> ADP + UDP  (cytosol)
   Genes: 1582__SBML_DOT#SBML_DOT__peg_._906 or 1582__SBML_DOT#SBML_DOT__peg_._134

13. ATP:uridine 5'-phosphotransferase (rxn00709_c), EC 2.7.1.48
   ATP + Uridine <-> ADP + H+ + UMP  (cytosol)
   Genes: 1582__SBML_DOT#SBML_DOT__peg_._174 or 1582__SBML_DOT#SBML_DOT__peg_._1817

14. dUTP:uridine 5'-phosphotransferase (rxn01679_c), EC 2.7.1.48
   Uridine + dUTP <-> H+ + UMP + dUDP  (cytosol)
   Genes: 1582__SBML_DOT#SBML_DOT__peg_._1817

15. ITP:uridine 5'-phosphotransferase (rxn00715_c), EC 2.7.1.48
   ITP + Uridine <-> H+ + IDP + UMP  (cytosol)
   Genes: 1582__SBML_DOT#SBML_DOT__peg_._174 or 1582__SBML_DOT#SBML_DOT__peg_._1817

16. ITP:cytidine 5'-phosphotransferase (rxn00707_c), EC 2.7.1.48
   ITP + Cytidine <-> CMP + H+ + IDP  (cytosol)
   Genes: 1582__SBML_DOT#SBML_DOT__peg_._513 or 1582__SBML_DOT#SBML_DOT__peg_._1817

17. dUTP:cytidine 5'-phosphotransferase (rxn01706_c), EC 2.7.1.48
   dUTP + Cytidine <-> CMP + H+ + dUDP  (cytosol)
   Genes: 1582__SBML_DOT#SBML_DOT__peg_._1817

18. ATP:dUDP phosphotransferase (rxn01678_c), EC 2.7.4.6
   ATP + dUDP <-> ADP + dUTP  (cytosol)
   Genes: 1582__SBML_DOT#SBML_DOT__peg_._2326

19. dUTP nucleotidohydrolase (rxn01519_c), EC 3.6.1.19, 3.6.1.23
   H2O + dUTP -> PPi + 2 H+ + dUMP  (cytosol)
   Genes: 1582__SBML_DOT#SBML_DOT__peg_._742 or 1582__SBML_DOT#SBML_DOT__peg_._2457

20. ATP:deoxyuridine 5'-phosphotransferase (rxn01518_c), EC 2.7.1.21
   ATP + Deoxyuridine <-> ADP + H+ + dUMP  (cytosol)
   Genes: 1582__SBML_DOT#SBML_DOT__peg_._311

21. dCTP aminohydrolase (dUMP-forming) (rxn05059_c), EC 3.5.4.30
   2 H2O + dCTP <-> PPi + NH3 + H+ + dUMP  (cytosol)
   Genes: 1582__SBML_DOT#SBML_DOT__peg_._1578

22. ATP:dUMP phosphotransferase (rxn01517_c), EC 2.7.4.4, 2.7.4.9
   ATP + H+ + dUMP <-> ADP + dUDP  (cytosol)
   Genes: 1582__SBML_DOT#SBML_DOT__peg_._134

23. 5,10-Methylenetetrahydrofolate:dUMP C-methyltransferase (rxn01520_c), EC 2.1.1.45
   5-10-Methylenetetrahydrofolate + dUMP -> dTMP + Dihydrofolate  (cytosol)
   Genes: 1582__SBML_DOT#SBML_DOT__peg_._523

24. ATP:thymidine 5'-phosphotransferase (rxn01143_c), EC 2.7.1.21
   ATP + Thymidine <-> ADP + H+ + dTMP  (cytosol)
   Genes: 1582__SBML_DOT#SBML_DOT__peg_._311

25. ATP:dTMP phosphotransferase (rxn01513_c), EC 2.7.4.12, 2.7.4.13, 2.7.4.9
   ATP + H+ + dTMP <-> ADP + dTDP  (cytosol)
   Genes: 1582__SBML_DOT#SBML_DOT__peg_._1731

26. dTTP:cytidine 5'-phosphotransferase (rxn01515_c), EC 2.7.1.48
   TTP + Cytidine <-> CMP + H+ + dTDP  (cytosol)
   Genes: 1582__SBML_DOT#SBML_DOT__peg_._1817

27. ATP:dTDP phosphotransferase (rxn01512_c), EC 2.7.4.6
   ATP + dTDP <-> ADP + TTP  (cytosol)
   Genes: 1582__SBML_DOT#SBML_DOT__peg_._2326

28. dGTP:cytidine 5'-phosphotransferase (rxn01510_c), EC 2.7.1.48
   dGTP + Cytidine <-> CMP + H+ + dGDP  (cytosol)
   Genes: 1582__SBML_DOT#SBML_DOT__peg_._1817

29. dATP:cytidine 5'-phosphotransferase (rxn01128_c), EC 2.7.1.48
   dATP + Cytidine <-> CMP + H+ + dADP  (cytosol)
   Genes: 1582__SBML_DOT#SBML_DOT__peg_._1817

30. NADPH:oxidized-thioredoxin oxidoreductase (rxn05289_c), EC 1.6.4.5, 1.8.1.9
   NADPH + H+ + trdox <-> NADP + trdrd  (cytosol)
   Genes: 1582__SBML_DOT#SBML_DOT__peg_._1398 or 1582__SBML_DOT#SBML_DOT__peg_._1624

31. 2'-Deoxyuridine 5'-triphosphate:oxydized-thioredoxin 2'-oxidoreductase (rxn05235_c), EC 1.17.4.2
   CTP + trdrd -> H2O + dCTP + trdox  (cytosol)
   Genes: 1582__SBML_DOT#SBML_DOT__peg_._2698

32. 2'-Deoxyuridine 5'-triphosphate:oxydized-thioredoxin 2'-oxidoreductase (rxn05236_c), EC 1.17.4.2
   UTP + trdrd -> H2O + dUTP + trdox  (cytosol)
   Genes: 1582__SBML_DOT#SBML_DOT__peg_._2698

33. 2'-Deoxyuridine 5'-diphosphate:oxidized-thioredoxin 2'-oxidoreductase (rxn06075_c), EC 1.17.4.1
   UDP + trdrd -> H2O + dUDP + trdox  (cytosol)
   Genes: 1582__SBML_DOT#SBML_DOT__peg_._1702 and 1582__SBML_DOT#SBML_DOT__peg_._601 and 1582__SBML_DOT#SBML_DOT__peg_._602

34. ATP:CDP phosphotransferase (rxn00409_c), EC 2.7.4.6
   ATP + CDP <-> ADP + CTP  (cytosol)
   Genes: 1582__SBML_DOT#SBML_DOT__peg_._2326

35. UTP:ammonia ligase(ADP-forming) (rxn00410_c), EC 6.3.4.2
   ATP + NH3 + UTP <-> ADP + Phosphate + CTP + 2 H+  (cytosol)
   Genes: 1582__SBML_DOT#SBML_DOT__peg_._970 or 1582__SBML_DOT#SBML_DOT__peg_._245

36. dCMP aminohydrolase (rxn01217_c), EC 3.5.4.12
   H2O + H+ + dCMP -> NH3 + dUMP  (cytosol)
   Genes: 1582__SBML_DOT#SBML_DOT__peg_._1026

37. (S)-Dihydroorotate amidohydrolase (rxn01465_c), EC 3.5.2.3
   H2O + S-Dihydroorotate <-> H+ + N-Carbamoyl-L-aspartate  (cytosol)
   Genes: 1582__SBML_DOT#SBML_DOT__peg_._587

38. GTP:cytidine 5'-phosphotransferase (rxn00369_c), EC 2.7.1.-, 2.7.1.48
   GTP + Cytidine <-> GDP + CMP + H+  (cytosol)
   Genes: 1582__SBML_DOT#SBML_DOT__peg_._174 or 1582__SBML_DOT#SBML_DOT__peg_._1817

39. 2',3'-Cyclic CMP 3'-nucleotidohydrolase (rxn02762_c), EC 3.1.4.16
   H2O + 2',3'-Cyclic CMP -> H+ + 3'-CMP  (cytosol)
   Genes: 1582__SBML_DOT#SBML_DOT__peg_._495

40. 2',3'-Cyclic UMP 3'-nucleotidohydrolase (rxn02522_c), EC 3.1.4.16
   H2O + 2',3'-Cyclic UMP -> H+ + 3'-UMP  (cytosol)
   Genes: 1582__SBML_DOT#SBML_DOT__peg_._495

41. hydrogen-carbonate:L-glutamine amido-ligase (ADP-forming, carbamate-phosphorylating) (rxn00414_c), EC 6.3.5.5
   H2O + 2 ATP + L-Glutamine + H2CO3 -> 2 ADP + Phosphate + L-Glutamate + 2 H+ + Carbamoylphosphate  (cytosol)
   Genes: 1582__SBML_DOT#SBML_DOT__peg_._585 and 1582__SBML_DOT#SBML_DOT__peg_._586

42. Carbamoyl-phosphate:L-aspartate carbamoyltransferase (rxn01018_c), EC 2.1.3.2
   L-Aspartate + Carbamoylphosphate -> Phosphate + H+ + N-Carbamoyl-L-aspartate  (cytosol)
   Genes: 1582__SBML_DOT#SBML_DOT__peg_._588

43. ATP:cytidine 5'-phosphotransferase (rxn00365_c), EC 2.7.1.-, 2.7.1.213, 2.7.1.48
   ATP + Cytidine <-> ADP + CMP + H+  (cytosol)
   Genes: 1582__SBML_DOT#SBML_DOT__peg_._174 or 1582__SBML_DOT#SBML_DOT__peg_._1817

44. Deoxycytidine aminohydrolase (rxn01800_c), EC 3.5.4.14, 3.5.4.5
   H2O + H+ + Deoxycytidine -> NH3 + Deoxyuridine  (cytosol)
   Genes: 1582__SBML_DOT#SBML_DOT__peg_._1578 or 1582__SBML_DOT#SBML_DOT__peg_._143

45. deoxyuridine:orthophosphate 2-deoxy-D-ribosyltransferase (rxn01799_c), EC 2.4.2.1, 2.4.2.23, 2.4.2.3
   Phosphate + Deoxyuridine <-> Uracil + deoxyribose-1-phosphate  (cytosol)
   Genes: 1582__SBML_DOT#SBML_DOT__peg_._2029 or 1582__SBML_DOT#SBML_DOT__peg_._2852

46. uracil hydro-lyase (adding D-ribose 5-phosphate;pseudouridine-5'-phosphate-forming) (rxn00776_c), EC 3.2.-.-, 4.2.1.70
   Uracil + ribose-5-phosphate -> H2O + Pseudouridine 5'-phosphate  (cytosol)
   Genes: 1582__SBML_DOT#SBML_DOT__peg_._2475 and 1582__SBML_DOT#SBML_DOT__peg_._507 and 1582__SBML_DOT#SBML_DOT__peg_._591

47. UMP:diphosphate phospho-alpha-D-ribosyltransferase (rxn00711_c), EC 2.4.2.9
   Uracil + PRPP -> PPi + H+ + UMP  (cytosol)
   Genes: 1582__SBML_DOT#SBML_DOT__peg_._306 and 1582__SBML_DOT#SBML_DOT__peg_._590

48. Uridine:phosphate alpha-D-ribosyltransferase (rxn01366_c), EC 2.4.2.2, 2.4.2.3
   Phosphate + Uridine <-> Uracil + Ribose 1-phosphate  (cytosol)
   Genes: 1582__SBML_DOT#SBML_DOT__peg_._2852

49. Cytidine:orthophosphate alpha-D-ribosyltransferase (rxn01648_c), EC 2.4.2.2
   Phosphate + Cytidine <-> Cytosine + Ribose 1-phosphate  (cytosol)
   Genes: 1582__SBML_DOT#SBML_DOT__peg_._2852

50. (S)-dihydroorotate:fumarate oxidoreductase (rxn01360_c), EC 1.3.3.1, 1.3.98.1
   O2 + S-Dihydroorotate -> H2O2 + Orotate  (cytosol)
   Genes: 1582__SBML_DOT#SBML_DOT__peg_._1761

51. Orotidine-5'-phosphate:diphosphate phospho-alpha-D-ribosyl-transferase (rxn01362_c), EC 2.4.2.10
   PRPP + Orotate -> PPi + H+ + Orotidylic acid  (cytosol)
   Genes: 1582__SBML_DOT#SBML_DOT__peg_._582 or 1582__SBML_DOT#SBML_DOT__peg_._1779

52. orotidine-5'-phosphate carboxy-lyase (UMP-forming) (rxn00710_c), EC 4.1.1.23
   H+ + Orotidylic acid -> CO2 + UMP  (cytosol)
   Genes: 1582__SBML_DOT#SBML_DOT__peg_._583

53. Cytidine aminohydrolase (rxn01368_c), EC 3.5.4.5
   H2O + H+ + Cytidine -> NH3 + Uridine  (cytosol)
   Genes: 1582__SBML_DOT#SBML_DOT__peg_._1578 or 1582__SBML_DOT#SBML_DOT__peg_._143

54. ATP:UDP phosphotransferase (rxn00117_c), EC 2.7.4.6
   ATP + UDP <-> ADP + UTP  (cytosol)
   Genes: 1582__SBML_DOT#SBML_DOT__peg_._2326

55. UTP:L-glutamine amido-ligase (ADP-forming) (rxn00412_c), EC 6.3.4.2
   H2O + ATP + L-Glutamine + UTP -> ADP + Phosphate + L-Glutamate + CTP + 2 H+  (cytosol)
   Genes: 1582__SBML_DOT#SBML_DOT__peg_._970 or 1582__SBML_DOT#SBML_DOT__peg_._245

56. UTP:cytidine 5'-phosphotransferase (rxn00368_c), EC 2.7.1.48
   UTP + Cytidine <-> UDP + CMP + H+  (cytosol)
   Genes: 1582__SBML_DOT#SBML_DOT__peg_._174 or 1582__SBML_DOT#SBML_DOT__peg_._1817